Cholesterol metabolism in Brevibacillus brevis NBRC 100599
Subsystem of AGORA 1.03 Brevibacillus brevis NBRC 100599, a genome-scale metabolic model of Brevibacillus brevis NBRC 100599. It holds 4 reactions and 4 genes.

1. Dimethylallyltranstransferase, EC 2.5.1.1
   Dimethylallyl diphosphate + Isopentenyl diphosphate → Geranyl diphosphate + Diphosphate  (cytosol)
   Genes: unknown gene and g.1051.peg.1312 and unknown genes

2. Geranyltranstransferase, EC 2.5.1.10
   Geranyl diphosphate + Isopentenyl diphosphate → Farnesyl diphosphate + Diphosphate  (cytosol)
   Genes: (g.1051.peg.1312 and unknown genes or g.1051.peg.1312

3. Farnesyltranstransferase, EC 2.5.1.29
   Farnesyl diphosphate + Isopentenyl diphosphate → 2-trans,6-trans,10-trans-geranylgeranyl diphosphate(3-) + Diphosphate  (cytosol)
   Genes: g.1051.peg.1342 or g.1051.peg.1589

4. Farnesyltranstransferase (Trans, Trans, Cis-Geranylgeranyl Diphosphate-Generating), EC 2.5.1.-
   Farnesyl diphosphate + Isopentenyl diphosphate → Diphosphate + trans,trans,cis-Geranylgeranyl diphosphate  (cytosol)
   Genes: g.1051.peg.2325